One subsystem of Path2Models BMID000000142796, a genome-scale metabolic model of Campylobacter jejuni subsp. jejuni NCTC 11168-BN148: 3 reactions and 3 genes.
The model assigns no subsystems; reactions are grouped by the KEGG pathway of their KEGG reaction, so a group may be only a fragment of its pathway. Arrows are two-way because the pipeline did not curate directions.

1. L-tyrosine:2-oxoglutarate aminotransferase, EC 2.6.1.1, 2.6.1.5, 2.6.1.57, 2.6.1.9
   2-oxoglutarate + L-tyrosine zwitterion <=> 3-(4-hydroxyphenyl)pyruvate + L-glutamate  (intracellular)
   Genes: BN148_0762c or BN148_0317 or BN148_1437c

2. L-Tyrosine:oxygen oxidoreductase (deaminating), EC 1.4.3.2
   H(+) + H2O + dioxygen + L-tyrosine zwitterion <=> H(+) + NH4(+) + 3-(4-hydroxyphenyl)pyruvate + hydrogen peroxide  (intracellular)
   Genes: BN148_0317 or BN148_0762c or BN148_1437c

3. L-tyrosine:pyruvate aminotransferase, EC 2.6.1.58
   pyruvate + L-tyrosine zwitterion <=> 3-(4-hydroxyphenyl)pyruvate + L-alanine zwitterion  (intracellular)
   Genes: BN148_0317 or BN148_0762c or BN148_1437c

Subsystem: Tyrosine metabolism